Path2Models BMID000000140295: Terpenoid backbone biosynthesis
Organism: Eubacterium rectale (strain ATCC 33656 / VPI 0990)
17 reactions and 13 genes.
The model assigns no subsystems; reactions are grouped by the KEGG pathway of their KEGG reaction, so a group may be only a fragment of its pathway. Arrows are two-way because the pipeline did not curate directions.

- CoA + acetoacetyl-CoA(4-) <-> 2 acetyl-CoA(4-) in the intracellular. Acetyl-CoA:acetyl-CoA C-acetyltransferase (EC 2.3.1.16, 2.3.1.9), encoded by EUBREC_0733. KEGG R00238.
- H(+) + pyruvate + D-glyceraldehyde 3-phosphate <-> CO(2) + 1-deoxy-D-xylulose 5-phosphate(2-) in the intracellular. 1-Deoxy-D-xylulose-5-phosphate pyruvate-lyase (carboxylating) (EC 2.2.1.7), encoded by EUBREC_1726 or EUBREC_2209. KEGG R05636.
- H(+) + NADPH + 1-deoxy-D-xylulose 5-phosphate(2-) <-> 2-C-methyl-D-erythritol 4-phosphate(2-) + NADP(+) in the intracellular. 1-Deoxy-D-xylulose-5-phosphate isomeroreductase (EC 1.1.1.267), encoded by EUBREC_1767. KEGG R05688.
- H(+) + diphosphate(3-) + 4-CDP-2-C-methyl-D-erythritol(2-) <-> H(+) + 2-C-methyl-D-erythritol 4-phosphate(2-) + CTP(3-) in the intracellular. CTP: 2-C-Methyl-D-erythritol 4-phosphate cytidylyltransferase (EC 2.7.7.60), encoded by EUBREC_0842. KEGG R05633.
- Dimethylallyl diphosphate + H2O + NADP(+) <-> H(+) + NADPH + 1-hydroxy-2-methyl-2-(E)-butenyl 4-diphosphate in the intracellular. dimethyallyl diphosphate:NADP+ oxidoreductase (EC 1.17.1.2), encoded by EUBREC_1637. KEGG R07219.
- H(+) + 2-C-methyl-D-erythritol 2,4-cyclic diphosphate(2-) + 2 reduced ferredoxin <-> 2 oxidized ferredoxin + H2O + 1-hydroxy-2-methyl-2-(E)-butenyl 4-diphosphate in the intracellular. (E)-4-hydroxy-3-methylbut-2-en-1-yl-diphosphate:oxidized ferredoxin oxidoreductase (hydrating) (EC 1.17.7.1), encoded by EUBREC_1765. KEGG R08689.
- Dimethylallyl diphosphate + H2O + NAD(+) <-> H(+) + NADH(2-) + 1-hydroxy-2-methyl-2-(E)-butenyl 4-diphosphate in the intracellular. R08210 (EC 1.17.1.2), encoded by EUBREC_1637. KEGG R08210.
- H2O + NADP(+) + Isopentenyl diphosphate <-> H(+) + NADPH + 1-hydroxy-2-methyl-2-(E)-butenyl 4-diphosphate in the intracellular. isopentenyl-diphosphate:NAD(P)+ oxidoreductase (EC 1.17.1.2), encoded by EUBREC_1637. KEGG R05884.
- H2O + NAD(+) + Isopentenyl diphosphate <-> H(+) + NADH(2-) + 1-hydroxy-2-methyl-2-(E)-butenyl 4-diphosphate in the intracellular. isopentenyl-diphosphate:NAD+ oxidoreductase (EC 1.17.1.2), encoded by EUBREC_1637. KEGG R08209.
- H(+) + 4-CDP-2-C-methyl-D-erythritol 2-phosphate + ADP <-> 4-CDP-2-C-methyl-D-erythritol(2-) + ATP in the intracellular. ATP:4-(Cytidine 5'-diphospho)-2-C-methyl-D-erythritol 2-phosphotransferase (EC 2.7.1.148), encoded by EUBREC_0999. KEGG R05634.
- 4-CDP-2-C-methyl-D-erythritol 2-phosphate <-> 2-C-methyl-D-erythritol 2,4-cyclic diphosphate(2-) + CMP in the intracellular. 2-Phospho-4-(cytidine 5'-diphospho)-2-C-methyl-D-erythritol CMP-lyase (cyclizing) (EC 4.6.1.12), encoded by EUBREC_1445. KEGG R05637.
- Dimethylallyl diphosphate <-> Isopentenyl diphosphate in the intracellular. Isopentenyl-diphosphate delta3-delta2-isomerase (EC 5.3.3.2), encoded by EUBREC_0755. KEGG R01123.
- Dimethylallyl diphosphate + Isopentenyl diphosphate <-> Geranyl diphosphate + diphosphate(3-) in the intracellular. GPPSYN-RXN (EC 2.5.1.1, 2.5.1.10, 2.5.1.29), encoded by EUBREC_2210. KEGG R01658.
- Geranyl diphosphate + Isopentenyl diphosphate <-> diphosphate(3-) + Farnesyl diphosphate in the intracellular. Geranyl-diphosphate:isopentenyl-diphosphate geranyltrans-transferase (EC 2.5.1.1, 2.5.1.10, 2.5.1.29), encoded by EUBREC_2210. KEGG R02003.
- Farnesyl diphosphate + 8 Isopentenyl diphosphate <-> 8 diphosphate(3-) + Undecaprenyl diphosphate in the intracellular. (2E,6E)-farnesyl-diphosphate:isopentenyl-diphosphate cistransferase (adding 8 isopentenyl units) (EC 2.5.1.31), encoded by EUBREC_1769. KEGG R06447.
- Farnesyl diphosphate + Isopentenyl diphosphate <-> diphosphate(3-) + Geranylgeranyl diphosphate in the intracellular. trans,trans-Farnesyl-diphosphate:isopentenyl-diphosphate farnesyltranstransferase (EC 2.5.1.29), encoded by EUBREC_2210. KEGG R02061.
- Farnesyl diphosphate + 4 Isopentenyl diphosphate <-> 4 diphosphate(3-) + all-trans-Heptaprenyl diphosphate in the intracellular. (2E,6E)-farnesyl-diphosphate:isopentenyl-diphosphate farnesyltranstransferase (adding 4 isopentenyl units) (EC 2.5.1.30), encoded by EUBREC_1654. KEGG R09247.

Genes: EUBREC_0733, EUBREC_1726, EUBREC_2209, EUBREC_1767, EUBREC_0842, EUBREC_0999, EUBREC_1445, EUBREC_1765, EUBREC_1637, EUBREC_0755, EUBREC_2210, EUBREC_1769, EUBREC_1654